One subsystem of AGORA2 Salmonella enterica subsp enterica serovar Newport str CVM 22513, a genome-scale metabolic model of Salmonella enterica subsp enterica serovar Newport str CVM 22513, version 2.01: 28 reactions and 37 genes.

1. Methyltransferase, EC 2.1.1.-
   5 Methyltetrahydropteroyltri L glutamate + S-Adenosyl-L-homocysteine + H+ <-> S-Adenosyl-L-methionine + Tetrahydropteroyltri L glutamate  (cytosol)
   Genes: SEEN513_RS20525 or WP_000154189.1
   MetaNetX MNXR29256

2. S-adenosyl-L-methionine:S-adenosyl-L-methionine 3-amino-3-carboxypropyltransferase
   3 S-Adenosyl-L-methionine <-> 3 5-Methylthioadenosine + 4 H+ + Nicotianamine  (cytosol)
   Genes: SEEN513_RS03745 or WP_000987842.1

3. Adenosylhomocysteinase, EC 3.3.1.1
   S-Adenosyl-L-homocysteine + H2O <-> Adenosine + L-homocysteine  (cytosol)
   Genes: WP_001007166.1
   MetaNetX MNXR578

4. Cystathionine Beta-Synthase, EC 4.2.1.22
   L-homocysteine + L-serine -> L-cystathionine + H2O  (cytosol)
   Genes: 796732.3.2471_7.peg or 796732.3.4505_5.peg or 796732.3.4516_7.peg
   Rhea 10115; KEGG R01290; MetaNetX MNXR97019

5. cystathionine b-lyase, EC 4.4.1.8
   L-cystathionine + H2O -> L-homocysteine + Ammonium + Pyruvate  (cytosol)
   Genes: 796732.3.786_18.peg
   MetaNetX MNXR93712

6. Methionine Synthase, EC 2.1.1.13
   5-Methyltetrahydrofolate + L-homocysteine -> H+ + L-methionine + 5,6,7,8-Tetrahydrofolate  (cytosol)
   Genes: 796732.3.1827.peg
   Rhea 11175; KEGG R00946; MetaNetX MNXR101481

7. Methionine Adenosyltransferase, EC 2.5.1.6
   ATP + H2O + L-methionine -> S-Adenosyl-L-methionine + phosphate + Diphosphate  (cytosol)
   Genes: SEEN513_RS25200
   Rhea 21083; KEGG R00177; MetaNetX MNXR101407

8. methionine g lyase, EC 4.4.1.11
   H2O + L-methionine -> 2-Oxobutanoate + Methanethiol + Ammonium  (cytosol)
   Genes: SEEN513_RS06295 or WP_001128188.1
   MetaNetX MNXR83302

9. O-succinylhomoserine lyase (elimination), reversible, EC 4.2.99.9
   H2O + O-Succinyl-L-homoserine <-> 2-Oxobutanoate + H+ + Ammonium + Succinate  (cytosol)
   Genes: SEEN513_RS19640 or WP_000197217.1
   MetaNetX MNXR84197

10. O-succinylhomoserine lyase reversible, EC 4.2.99.9
   L-cysteine + O-Succinyl-L-homoserine <-> L-cystathionine + H+ + Succinate  (cytosol)
   Genes: SEEN513_RS19640 or WP_000197217.1
   MetaNetX MNXR15065

11. L-methionine methanethiol-lyase
   L-methionine <-> 2-Aminobut-2-enoate + Methanethiol  (cytosol)
   Genes: WP_001128188.1 or SEEN513_RS06295

12. L-methionine-S-oxide reductase, reversible, EC 1.8.4.13, 1.8.4.14
   L-Methionine Sulfoxide + Reduced thioredoxin <-> H2O + L-methionine + Oxidized thioredoxin  (cytosol)
   Genes: SEEN513_RS17925
   MetaNetX MNXR83306

13. cysteine synthase (Thiosulfate), EC 2.5.1.47
   O-Acetyl-L-serine + Reduced thioredoxin + thiosulfate(2-) <-> Acetate + L-cysteine + H+ + Sulfite + Oxidized thioredoxin  (cytosol)
   Genes: WP_000987842.1 or SEEN513_RS03745
   MetaNetX MNXR82091

14. Cysteine Desulfhydrase, EC 4.4.1.1
   L-cysteine + H2O -> Hydrogen sulfide + Ammonium + Pyruvate  (cytosol)
   Genes: SEEN513_RS24820 or WP_000130260.1
   MetaNetX MNXR82085

15. cysteine synthase, EC 2.5.1.47
   O-Acetyl-L-serine + Hydrogen sulfide -> Acetate + L-cysteine + H+  (cytosol)
   Genes: 796732.3.2471_7.peg or 796732.3.4505_5.peg or 796732.3.4516_7.peg
   MetaNetX MNXR30965

16. O-Acetyl-L-homoserine succinate-lyase (adding cysteine), EC 2.5.1.48
   O-Acetyl-L-homoserine + L-cysteine -> Acetate + L-cystathionine + H+  (cytosol)
   Genes: 796732.3.1752.peg
   MetaNetX MNXR79604

17. 3-sulfolactate bisulfite-lyase
   3-Sulfolactate <-> H+ + Pyruvate + Sulfite  (cytosol)
   Genes: WP_001237787.1 or SEEN513_RS09180

18. 3-Mercaptopyruvate:Cyanide Sulfurtransferase, EC 2.8.1.2
   3-mercaptopyruvate + Sulfite -> Pyruvate + thiosulfate(2-)  (cytosol)
   Genes: SEEN513_RS12780 or WP_000090729.1
   Rhea 21743; KEGG R03105

19. 5 methyltetrahydropteroyltriglutamate homocysteine S methyltransferase, EC 2.1.1.14
   5 Methyltetrahydropteroyltri L glutamate + L-homocysteine -> L-methionine + Tetrahydropteroyltri L glutamate  (cytosol)
   Genes: 796732.3.1577_18.peg
   MetaNetX MNXR7613

20. S-adenosylhomocysteine nucleosidase reversible, EC 3.2.2.9
   S-Adenosyl-L-homocysteine + H2O <-> Adenine + S-Ribosyl-L-homocysteine  (cytosol)
   Genes: SEEN513_RS15900 and SEEN513_RS15900
   MetaNetX MNXR579

21. S-ribosylhomocysteine cleavage enzyme, EC 4.4.1.21
   S-Ribosyl-L-homocysteine -> 4,5-dihydroxy-2,3-pentanedione + L-homocysteine  (cytosol)
   Genes: WP_001130194.1 or SEEN513_RS01935
   MetaNetX MNXR4623

22. homoserine O-succinyltransferase, EC 2.3.1.46
   L-homoserine + Succinyl-CoA -> CoA + O-Succinyl-L-homoserine  (cytosol)
   Genes: 796732.3.1819.peg
   MetaNetX MNXR3051

23. 3-Mercaptolactate:NAD+ Oxidoreductase, EC 1.1.1.27
   3-Mercaptolactate + NAD+ <-> H+ + 3-mercaptopyruvate + NADH  (cytosol)
   Genes: SEEN513_RS21905
   MetaNetX MNXR69411

24. 3-Mercaptopyruvate Sulfurtransferase, EC 2.8.1.2
   hydrogen cyanide + 3-mercaptopyruvate -> H+ + Pyruvate + thiocyanate  (cytosol)
   Genes: WP_000090729.1 or SEEN513_RS12780
   KEGG R03106; MetaNetX MNXR101422

25. RE3009C
   Phosphoadenosine phosphosulfate + Reduced thioredoxin -> 2 H+ + adenosine 3,5-bismonophosphate(4-) + Sulfite + Oxidized thioredoxin  (cytosol)
   Genes: SEEN513_RS01240 and unknown gene
   MetaNetX MNXR83571

26. Serine acetyltransferase (EC 2.3.1.30)
   Acetyl-CoA + L-serine -> O-Acetyl-L-serine + CoA  (cytosol)
   Genes: 796732.3.1331_1.peg
   MetaNetX MNXR4808

27. 2-keto-4-methylthiobutyrate transamination, EC 2.6.1.5, 2.6.1.57
   2-keto-4-methylthiobutyrate + L-glutamate -> 2-Oxoglutarate + L-methionine  (cytosol)
   Genes: SEEN513_RS13785
   KEGG R07396; MetaNetX MNXR95923

28. L-Serine Ammonia-Lyase Ec:4.3.1.17
   L-serine -> Ammonium + Pyruvate  (cytosol)
   Genes: WP_000622071.1 or ((SEEN513_RS24195 or SEEN513_RS01065 or SEEN513_RS07045 or SEEN513_RS04955) and (SEEN513_RS01065 or SEEN513_RS24195 or SEEN513_RS07045 or SEEN513_RS04955))
   MetaNetX MNXR84190

Subsystem: Methionine and cysteine metabolism